plastidial_model_duplicated_restricted_media_noATP_UB_5_21d_sbicolor_thylakoid (samseaver/omic_amn_mm): Pentose and glucuronate interconversions
Organism: an organism or community that the file does not name
4 reactions.
The model file names no subsystems; reactions are grouped by the subsystem or pathway that their identifiers have in BiGG, VMH, KEGG or MetaCyc, so a group may be only a fragment of its pathway.

1. UDPglucose:NAD+ oxidoreductase (rxn00211_d0_f), EC 1.1.1.22
   H2O + 2 NAD + UDP-glucose -> UDPglucuronate + 2 NADH + 3 H+  (d0)

2. UDPglucose:NAD+ oxidoreductase (rxn00211_d0_r), EC 1.1.1.22
   UDPglucuronate + 2 NADH + 3 H+ -> H2O + 2 NAD + UDP-glucose  (d0)

3. UTP:alpha-D-glucose-1-phosphate uridylyltransferase (rxn00213_d0_r), EC 2.7.7.9
   PPi + UDP-glucose -> UTP + Glucose-1-phosphate  (d0)

4. UTP:alpha-D-glucose-1-phosphate uridylyltransferase (rxn00213_d0_f), EC 2.7.7.9
   UTP + Glucose-1-phosphate -> PPi + UDP-glucose  (d0)